A KEGG organism pathway
Organism: Spironucleus salmonicida (Eukaryotes > Protists > Metamonada > Diplomonads)
The steps and any description are KEGG's general ones. This genome's genes are matched to them by orthology.
Only part of this genome's gene assignments is listed here.

Reaction sequence 1
Step 1: L-Serine => O-Acetyl-L-serine. L-Serine + Acetyl-CoA <=> O-Acetyl-L-serine + CoA (R00586, EC 2.3.1.30). Catalysed by serine O-acetyltransferase: SS50377_25668 (94299691).
Step 2: O-Acetyl-L-serine + Hydrogen sulfide => L-Cysteine. O-Acetyl-L-serine + Hydrogen sulfide <=> L-Cysteine + Acetate (R00897, EC 2.5.1.47). Catalysed by cysteine synthase: SS50377_22015 (94296038), SS50377_22019 (94296042), SS50377_24310 (94298333), SS50377_24898 (94298921).

Reaction sequence 2 (genes listed for only part of it)
Step 1: Glycerone phosphate <=> D-Glyceraldehyde 3-phosphate. D-Glyceraldehyde 3-phosphate <=> Glycerone phosphate (R01015, EC 5.3.1.1). Catalysed by triosephosphate isomerase (TIM): SS50377_25595 (94299618).
Step 2: D-Glyceraldehyde 3-phosphate <=> 3-Phospho-D-glyceroyl phosphate. D-Glyceraldehyde 3-phosphate + Orthophosphate + NAD+ <=> 3-Phospho-D-glyceroyl phosphate + NADH + H+ (R01061, EC 1.2.1.12). Catalysed by glyceraldehyde 3-phosphate dehydrogenase (phosphorylating): SS50377_27628 (94301651), SS50377_27634 (94301657).
Step 3: 3-Phospho-D-glyceroyl phosphate <=> 3-Phospho-D-glycerate. ATP + 3-Phospho-D-glycerate <=> ADP + 3-Phospho-D-glyceroyl phosphate (R01512, EC 2.7.2.3). Catalysed by phosphoglycerate kinase: SS50377_22866 (94296889).
Step 4: 3-Phospho-D-glycerate <=> 2-Phospho-D-glycerate. 2-Phospho-D-glycerate <=> 3-Phospho-D-glycerate (R01518, EC 5.4.2.11, 5.4.2.12). Catalysed by 2,3-bisphosphoglycerate-independent phosphoglycerate mutase: SS50377_26165 (94300188); 2,3-bisphosphoglycerate-dependent phosphoglycerate mutase: SS50377_22536 (94296559), SS50377_27378 (94301401).
Step 5: 2-Phospho-D-glycerate <=> Phosphoenolpyruvate. 2-Phospho-D-glycerate <=> Phosphoenolpyruvate + H2O (R00658, EC 4.2.1.11). Catalysed by enolase 1/2/3: SS50377_22285 (94296308).
Step 6: Phosphoenolpyruvate => Pyruvate. Reaction R00200.

Reaction sequence 3 (genes listed for only part of it)
Step 1: D-Fructose 6-phosphate + D-Glyceraldehyde 3-phosphate <=> D-Erythrose 4-phosphate + D-Xylulose 5-phosphate (R01067, EC 2.2.1.1). Catalysed by transketolase: SS50377_23723 (94297746).
Step 2: D-Erythrose 4-phosphate + D-Fructose 6-phosphate <=> Sedoheptulose 7-phosphate + D-Glyceraldehyde 3-phosphate. Reaction R08575.
Step 3: Sedoheptulose 7-phosphate + D-Glyceraldehyde 3-phosphate <=> D-Ribose 5-phosphate + D-Xylulose 5-phosphate (R01641, EC 2.2.1.1). Catalysed by transketolase: SS50377_23723.
Step 4: D-Xylulose 5-phosphate <=> D-Ribulose 5-phosphate. D-Ribulose 5-phosphate <=> D-Xylulose 5-phosphate (R01529, EC 5.1.3.1). Catalysed by ribulose-phosphate 3-epimerase: SS50377_24284 (94298307).
Step 5: D-Ribulose 5-phosphate <=> D-Ribose 5-phosphate. D-Ribose 5-phosphate <=> D-Ribulose 5-phosphate (R01056, EC 5.3.1.6). Catalysed by ribose 5-phosphate isomerase B: SS50377_21079 (94295102).

Further reactions
- 3-Methyl-2-oxobutanoic acid <=> L-Valine. L-Valine + 2-Oxoglutarate <=> 3-Methyl-2-oxobutanoic acid + L-Glutamate (R01214, EC 2.6.1.42). Catalysed by branched-chain amino acid aminotransferase: SS50377_26499 (94300522).
- (S)-3-Methyl-2-oxopentanoic acid <=> L-Isoleucine. L-Isoleucine + 2-Oxoglutarate <=> (S)-3-Methyl-2-oxopentanoic acid + L-Glutamate (R02199, EC 2.6.1.42). Catalysed by branched-chain amino acid aminotransferase: SS50377_26499.
- L-Threonine => 2-Oxobutanoate. L-Threonine <=> 2-Oxobutanoate + Ammonia (R00996, EC 4.3.1.19). Catalysed by threonine dehydratase: SS50377_22106 (94296129), SS50377_22948 (94296971), SS50377_22955 (94296978).
- L-Methionine => S-Adenosyl-L-methionine. Orthophosphate + Diphosphate + S-Adenosyl-L-methionine <=> ATP + L-Methionine + H2O (R00177, EC 2.5.1.6). Catalysed by S-adenosylmethionine synthetase: SS50377_28139 (94302162).
- Carbamoyl phosphate + L-Ornithine => L-Citrulline. Carbamoyl phosphate + L-Ornithine <=> Orthophosphate + L-Citrulline (R01398, EC 2.1.3.3). Catalysed by ornithine carbamoyltransferase: SS50377_25124 (94299147).
- D-Fructose 1,6-bisphosphate <=> D-Glyceraldehyde 3-phosphate. D-Fructose 1,6-bisphosphate <=> Glycerone phosphate + D-Glyceraldehyde 3-phosphate (R01068, EC 4.1.2.13). Catalysed by fructose-bisphosphate aldolase, class II: SS50377_26785 (94300808).
- (S)-1-Pyrroline-5-carboxylate => L-Proline. L-Proline + NADP+ <=> (S)-1-Pyrroline-5-carboxylate + NADPH + H+ (R01251, EC 1.5.1.2). Catalysed by pyrroline-5-carboxylate reductase: SS50377_23716 (94297739).
- Phenylpyruvate => L-Phenylalanine. L-Phenylalanine + 2-Oxoglutarate <=> Phenylpyruvate + L-Glutamate (R00694, EC 2.6.1.1). Catalysed by aspartate aminotransferase, mitochondrial: SS50377_21152 (94295175), SS50377_25037 (94299060).
- 3-(4-Hydroxyphenyl)pyruvate => L-Tyrosine. L-Tyrosine + 2-Oxoglutarate <=> 3-(4-Hydroxyphenyl)pyruvate + L-Glutamate (R00734, EC 2.6.1.1). Catalysed by aspartate aminotransferase, mitochondrial: SS50377_21152, SS50377_25037.
- D-Ribose 5-phosphate => 5-Phospho-alpha-D-ribose 1-diphosphate. ATP + D-Ribose 5-phosphate <=> AMP + 5-Phospho-alpha-D-ribose 1-diphosphate (R01049, EC 2.7.6.1). Catalysed by ribose-phosphate pyrophosphokinase: SS50377_24934 (94298957).
- L-Histidinol phosphate => L-Histidinol. L-Histidinol phosphate + H2O <=> L-Histidinol + Orthophosphate (R03013, EC 3.1.3.15). Catalysed by histidinol-phosphatase (PHP family): SS50377_25639 (94299662).
- Pyruvate => Oxaloacetate. ATP + Pyruvate + HCO3- <=> ADP + Orthophosphate + Oxaloacetate (R00344, EC 6.4.1.1). Catalysed by pyruvate carboxylase: SS50377_25740 (94299763).
- L-Aspartate <=> Oxaloacetate. L-Aspartate + 2-Oxoglutarate <=> Oxaloacetate + L-Glutamate (R00355, EC 2.6.1.1). Catalysed by aspartate aminotransferase, mitochondrial: SS50377_21152, SS50377_25037.
- Glycine <=> L-Serine. 5,10-Methylenetetrahydrofolate + Glycine + H2O <=> Tetrahydrofolate + L-Serine (R00945, EC 2.1.2.1). Catalysed by glycine hydroxymethyltransferase: SS50377_27994 (94302017).
- L-Serine => Pyruvate. L-Serine <=> Pyruvate + Ammonia (R00220, EC 4.3.1.19). Catalysed by threonine dehydratase: SS50377_22106, SS50377_22948, SS50377_22955.
- 2-Oxoglutarate <=> L-Glutamate. L-Alanine + 2-Oxoglutarate <=> Pyruvate + L-Glutamate (R00258, EC 2.6.1.2). Catalysed by alanine transaminase: SS50377_26101 (94300124), SS50377_26137 (94300160), SS50377_26463 (94300486).
- (S)-1-Pyrroline-5-carboxylate => L-Proline. L-Proline + NAD+ <=> (S)-1-Pyrroline-5-carboxylate + NADH + H+ (R01248, EC 1.5.1.2). Catalysed by pyrroline-5-carboxylate reductase: SS50377_23716.
- O-Phospho-L-serine => L-Cysteine. O-Phospho-L-serine + Hydrogen sulfide <=> L-Cysteine + Orthophosphate (R07274, EC 2.5.1.47). Catalysed by cysteine synthase: SS50377_22015, SS50377_22019, SS50377_24310, SS50377_24898.
- L-Leucine <=> 4-Methyl-2-oxopentanoate. L-Leucine + 2-Oxoglutarate <=> 4-Methyl-2-oxopentanoate + L-Glutamate (R01090, EC 2.6.1.42). Catalysed by branched-chain amino acid aminotransferase: SS50377_26499.

The pathway described above: Biosynthesis of amino acids - Spironucleus salmonicida
KEGG pathway ssao01230
Class: Pathway map

This map presents a modular architecture of the biosynthesis pathways of twenty amino acids, which may be viewed as consisting of the core part and its extensions. The core part is the KEGG module for conversion of three-carbon compounds from glyceraldehyde-3P to pyruvate, together with the pathways around serine and glycine. This KEGG module is the most conserved one in the KEGG MODULE database and is found in almost all the completely sequenced genomes. The extensions are the pathways containing the reaction modules RM001, RM033, RM032, and RM002 for biosynthesis of branched-chain amino acids (left) and basic amino acids (bottom), and the pathways for biosynthesis of histidine and aromatic amino acids (top right). It is interesting to note that the so-called essential amino acids that cannot be synthesized in human and other organisms generally appear in these extensions. Furthermore, the bottom extension of basic amino acids appears to be most divergent containing multiple pathways for lysine biosynthesis and multiple gene sets for arginine biosynthesis.

Modules complete in this genome
- Cysteine biosynthesis, serine => cysteine (M00021)
- PRPP biosynthesis, ribose-5P => PRPP (M00005)
